Heme synthesis in Bacteroides caccae ATCC 43185
Subsystem of AGORA 1.03 Bacteroides caccae ATCC 43185, a genome-scale metabolic model of Bacteroides caccae ATCC 43185. It holds 6 reactions.

1. Ferrochelatase, Cytosol
   Fe2+ + Protoporphyrin => 2 H+ + Protoheme  (cytosol)

2. glutamate-1-semialdehyde aminotransferase, EC 5.4.3.8
   L-Glutamate 1-semialdehyde <=> 5-Amino-4-oxopentanoate  (cytosol)

3. Porphobilinogen Synthase, EC 4.2.1.24
   2 5-Amino-4-oxopentanoate => 2 H2O + H+ + Porphobilinogen  (cytosol)

4. Hydroxymethylbilane Synthase, EC 2.5.1.61, 4.3.1.8
   H2O + 4 Porphobilinogen => Hydroxymethylbilane + 4 Ammonium  (cytosol)

5. Uroporphyrinogen-Iii Synthase, EC 4.2.1.75
   Hydroxymethylbilane => H2O + Uroporphyrinogen III  (cytosol)

6. Uroporphyrinogen Decarboxylase (Uroporphyrinogen Iii), EC 4.1.1.37
   4 H+ + Uroporphyrinogen III => 4 CO2 + Coproporphyrinogen III  (cytosol)